# Fatty acid metabolism - Rhinichthys klamathensis goyatoka (western speckled dace) (part 2 of 2)
KEGG pathway rkg01212
Organism: Rhinichthys klamathensis goyatoka (western speckled dace) (Eukaryotes > Animals > Fishes > Cypriniformes)
Genes are placed on KEGG's reference pathway by orthology. The organism may not use every step.

beta-Oxidation (module M00087, complete in this genome):
(24) 3-Oxohexanoyl-CoA <=> Butanoyl-CoA + Acetyl-CoA. Acetyl-CoA + Butanoyl-CoA <=> CoA + 3-Oxohexanoyl-CoA (R01177, EC 2.3.1.16, 2.3.1.9). Catalysed by acetyl-CoA C-acetyltransferase: acat2 (130075470), acat1 (130078762); acetyl-CoA acyltransferase: hadhb; acetyl-CoA acyltransferase 1: acaa1.
(25) Butanoyl-CoA <=> Crotonoyl-CoA. Butanoyl-CoA + FAD <=> FADH2 + Crotonoyl-CoA (R01175, EC 1.3.3.6, 1.3.8.1, 1.3.8.7). Catalysed by acyl-CoA oxidase: acox1, acox3; butyryl-CoA dehydrogenase: acads; acyl-CoA dehydrogenase: acadm; short-chain 2-methylacyl-CoA dehydrogenase: acadsb.
(26) Crotonoyl-CoA <=> (S)-3-Hydroxybutanoyl-CoA. (S)-3-Hydroxybutanoyl-CoA <=> Crotonoyl-CoA + H2O (R03026, EC 4.2.1.17). Catalysed by enoyl-CoA hydratase: echs1; enoyl-CoA hydratase / 3-hydroxyacyl-CoA dehydrogenase / 3,2-trans-enoyl-CoA isomerase: ehhadh; enoyl-CoA hydratase / long-chain 3-hydroxyacyl-CoA dehydrogenase: hadhab, hadhaa.
(27) (S)-3-Hydroxybutanoyl-CoA <=> Acetoacetyl-CoA. (S)-3-Hydroxybutanoyl-CoA + NAD+ <=> Acetoacetyl-CoA + NADH + H+ (R01975, EC 1.1.1.35). Catalysed by 3-hydroxyacyl-CoA dehydrogenase: hadh; enoyl-CoA hydratase / 3-hydroxyacyl-CoA dehydrogenase / 3,2-trans-enoyl-CoA isomerase: ehhadh.
(28) Acetoacetyl-CoA <=> Acetyl-CoA. 2 Acetyl-CoA <=> CoA + Acetoacetyl-CoA (R00238, EC 2.3.1.16, 2.3.1.9). Catalysed by acetyl-CoA C-acetyltransferase: acat2, acat1; acetyl-CoA acyltransferase: hadhb; acetyl-CoA acyltransferase 1: acaa1.

Fatty acid elongation in mitochondria (module M00085, complete in this genome):
(1) Acyl-CoA + Acetyl-CoA => 3-Oxoacyl-CoA. Acyl-CoA + Acetyl-CoA <=> CoA + 3-Oxoacyl-CoA (R00391, EC 2.3.1.16). Catalysed by acetyl-CoA acyltransferase: hadhb.
(2) 3-Oxoacyl-CoA => (3S)-3-Hydroxyacyl-CoA. (3S)-3-Hydroxyacyl-CoA + NAD+ <=> 3-Oxoacyl-CoA + NADH + H+ (R01778, EC 1.1.1.211, 1.1.1.35). Catalysed by 3-hydroxyacyl-CoA dehydrogenase: hadh; enoyl-CoA hydratase / long-chain 3-hydroxyacyl-CoA dehydrogenase: hadhab, hadhaa.
(3) (3S)-3-Hydroxyacyl-CoA => trans-2,3-Dehydroacyl-CoA. (3S)-3-Hydroxyacyl-CoA <=> trans-2,3-Dehydroacyl-CoA + H2O (R02685, EC 4.2.1.17). Catalysed by enoyl-CoA hydratase: echs1; enoyl-CoA hydratase / long-chain 3-hydroxyacyl-CoA dehydrogenase: hadhab, hadhaa.
(4) trans-2,3-Dehydroacyl-CoA => Acyl-CoA. Acyl-CoA + NADP+ <=> trans-2,3-Dehydroacyl-CoA + NADPH + H+ (R07162, EC 1.3.1.38). Catalysed by mitochondrial enoyl-[acyl-carrier protein] reductase / trans-2-enoyl-CoA reductase: 130090195, mecr.
(5) From the substrate of step 1: Butanoyl-CoA + Acetyl-CoA <=> 3-Oxohexanoyl-CoA. Reaction R01177 (acat2, acat1, hadhb, acaa1), as in step 24 of module M00087.
(6) 3-Oxohexanoyl-CoA <=> (S)-Hydroxyhexanoyl-CoA. Reaction R04748 (hadh, ehhadh, hadhab, hadhaa), as in step 23 of module M00087.
(7) (S)-Hydroxyhexanoyl-CoA <=> trans-Hex-2-enoyl-CoA. Reaction R04749 (echs1, ehhadh, hadhab, hadhaa), as in step 22 of module M00087.
(8) trans-Hex-2-enoyl-CoA => Hexanoyl-CoA. trans-Hex-2-enoyl-CoA + NADPH + H+ <=> Hexanoyl-CoA + NADP+ (R06985, EC 1.3.1.38). Catalysed by mitochondrial enoyl-[acyl-carrier protein] reductase / trans-2-enoyl-CoA reductase: 130090195, mecr.
(9) Hexanoyl-CoA + Acetyl-CoA <=> 3-Oxooctanoyl-CoA. Reaction R04747 (hadhb, acaa1), as in step 20 of module M00087.
(10) 3-Oxooctanoyl-CoA <=> (S)-3-Hydroxyoctanoyl-CoA. Reaction R04745 (hadh, ehhadh, hadhab, hadhaa), as in step 19 of module M00087.
(11) (S)-3-Hydroxyoctanoyl-CoA <=> trans-Oct-2-enoyl-CoA. Reaction R04746 (echs1, ehhadh, hadhab, hadhaa), as in step 18 of module M00087.
(12) trans-Oct-2-enoyl-CoA => Octanoyl-CoA. Octanoyl-CoA + NADP+ <=> trans-Oct-2-enoyl-CoA + NADPH + H+ (R03776, EC 1.3.1.38). Catalysed by mitochondrial enoyl-[acyl-carrier protein] reductase / trans-2-enoyl-CoA reductase: 130090195, mecr.
(13) Octanoyl-CoA + Acetyl-CoA <=> 3-Oxodecanoyl-CoA. Reaction R03778 (hadhb, acaa1), as in step 16 of module M00087.
(14) 3-Oxodecanoyl-CoA <=> (S)-Hydroxydecanoyl-CoA. Reaction R04743 (hadh, ehhadh, hadhab, hadhaa), as in step 15 of module M00087.
(15) (S)-Hydroxydecanoyl-CoA <=> trans-Dec-2-enoyl-CoA. Reaction R04744 (echs1, ehhadh, hadhab, hadhaa), as in step 14 of module M00087.
(16) trans-Dec-2-enoyl-CoA => Decanoyl-CoA. Decanoyl-CoA + NADP+ <=> trans-Dec-2-enoyl-CoA + NADPH + H+ (R04753, EC 1.3.1.38). Catalysed by mitochondrial enoyl-[acyl-carrier protein] reductase / trans-2-enoyl-CoA reductase: 130090195, mecr.
(17) Decanoyl-CoA + Acetyl-CoA <=> 3-Oxododecanoyl-CoA. Reaction R04742 (hadhb, acaa1), as in step 12 of module M00087.
(18) 3-Oxododecanoyl-CoA <=> (S)-3-Hydroxydodecanoyl-CoA. Reaction R04741 (hadh, ehhadh, hadhab, hadhaa), as in step 11 of module M00087.
(19) (S)-3-Hydroxydodecanoyl-CoA <=> 2-trans-Dodecenoyl-CoA. Reaction R04170 (echs1, ehhadh, hadhab, hadhaa), as in step 10 of module M00087.
(20) 2-trans-Dodecenoyl-CoA => Lauroyl-CoA. Lauroyl-CoA + NADP+ <=> 2-trans-Dodecenoyl-CoA + NADPH + H+ (R03856, EC 1.3.1.38). Catalysed by mitochondrial enoyl-[acyl-carrier protein] reductase / trans-2-enoyl-CoA reductase: 130090195, mecr.
(21) Lauroyl-CoA + Acetyl-CoA <=> 3-Oxotetradecanoyl-CoA. Reaction R03858 (hadhb, acaa1), as in step 8 of module M00087.
(22) 3-Oxotetradecanoyl-CoA <=> (S)-3-Hydroxytetradecanoyl-CoA. Reaction R04739 (hadh, ehhadh, hadhab, hadhaa), as in step 7 of module M00087.
(23) (S)-3-Hydroxytetradecanoyl-CoA <=> trans-Tetradec-2-enoyl-CoA. Reaction R04740 (echs1, ehhadh, hadhab, hadhaa), as in step 6 of module M00087.
(24) trans-Tetradec-2-enoyl-CoA => Tetradecanoyl-CoA. Tetradecanoyl-CoA + NADP+ <=> trans-Tetradec-2-enoyl-CoA + NADPH + H+ (R03989, EC 1.3.1.38). Catalysed by mitochondrial enoyl-[acyl-carrier protein] reductase / trans-2-enoyl-CoA reductase: 130090195, mecr.
(25) Tetradecanoyl-CoA + Acetyl-CoA <=> 3-Oxopalmitoyl-CoA. Reaction R03991 (hadhb, acaa1), as in step 4 of module M00087.
(26) 3-Oxopalmitoyl-CoA <=> (S)-3-Hydroxyhexadecanoyl-CoA. Reaction R04737 (hadh, ehhadh, hadhab, hadhaa), as in step 3 of module M00087.
(27) (S)-3-Hydroxyhexadecanoyl-CoA <=> trans-Hexadec-2-enoyl-CoA. Reaction R04738 (echs1, ehhadh, hadhab, hadhaa), as in step 2 of module M00087.
(28) trans-Hexadec-2-enoyl-CoA => Palmitoyl-CoA. Palmitoyl-CoA + NADP+ <=> trans-Hexadec-2-enoyl-CoA + NADPH + H+ (R01278, EC 1.3.1.38). Catalysed by mitochondrial enoyl-[acyl-carrier protein] reductase / trans-2-enoyl-CoA reductase: 130090195, mecr.

beta-Oxidation, peroxisome, VLCFA (module M00861, complete in this genome):
(1) (6Z,9Z,12Z,15Z,18Z,21Z)-Tetracosahexaenoyl-CoA => (2E,6Z,9Z,12Z,15Z,18Z,21Z)-Tetracosaheptaenoyl-CoA. (6Z,9Z,12Z,15Z,18Z,21Z)-Tetracosahexaenoyl-CoA + Oxygen <=> (2E,6Z,9Z,12Z,15Z,18Z,21Z)-Tetracosaheptaenoyl-CoA + Hydrogen peroxide (R07934, EC 1.3.3.6). Catalysed by acyl-CoA oxidase: acox1, acox3.
(2) (2E,6Z,9Z,12Z,15Z,18Z,21Z)-Tetracosaheptaenoyl-CoA => (3R,6Z,9Z,12Z,15Z,18Z,21Z)-3-Hydroxytetracosahexaenoyl-CoA. (3R,6Z,9Z,12Z,15Z,18Z,21Z)-3-Hydroxytetracosahexaenoyl-CoA <=> (2E,6Z,9Z,12Z,15Z,18Z,21Z)-Tetracosaheptaenoyl-CoA + H2O (R07935, EC 4.2.1.119). Catalysed by (3R)-3-hydroxyacyl-CoA dehydrogenase / 3a,7a,12a-trihydroxy-5b-cholest-24-enoyl-CoA hydratase / enoyl-CoA hydratase 2: hsd17b4 (130072954).
(3) (3R,6Z,9Z,12Z,15Z,18Z,21Z)-3-Hydroxytetracosahexaenoyl-CoA => (6Z,9Z,12Z,15Z,18Z,21Z)-3-Oxotetracosahexaenoyl-CoA. (3R,6Z,9Z,12Z,15Z,18Z,21Z)-3-Hydroxytetracosahexaenoyl-CoA + NAD+ <=> (6Z,9Z,12Z,15Z,18Z,21Z)-3-Oxotetracosahexaenoyl-CoA + NADH + H+ (R07936, EC 1.1.1.-). Catalysed by (3R)-3-hydroxyacyl-CoA dehydrogenase / 3a,7a,12a-trihydroxy-5b-cholest-24-enoyl-CoA hydratase / enoyl-CoA hydratase 2: hsd17b4.
(4) (6Z,9Z,12Z,15Z,18Z,21Z)-3-Oxotetracosahexaenoyl-CoA => (4Z,7Z,10Z,13Z,16Z,19Z)-Docosahexaenoyl-CoA. (4Z,7Z,10Z,13Z,16Z,19Z)-Docosahexaenoyl-CoA + Acetyl-CoA <=> CoA + (6Z,9Z,12Z,15Z,18Z,21Z)-3-Oxotetracosahexaenoyl-CoA (R07937, EC 2.3.1.16, 2.3.1.176). Catalysed by acetyl-CoA acyltransferase 1: acaa1; sterol carrier protein 2: scp2a (130096966), 130096980.
(5) New starting compound: (6Z,9Z,12Z,15Z,18Z)-Tetracosapentaenoyl-CoA => (2E,6Z,9Z,12Z,15Z,18Z)-Tetracosahexaenoyl-CoA. (6Z,9Z,12Z,15Z,18Z)-Tetracosapentaenoyl-CoA + Oxygen <=> (2E,6Z,9Z,12Z,15Z,18Z)-Tetracosahexaenoyl-CoA + Hydrogen peroxide (R07950, EC 1.3.3.6). Catalysed by acyl-CoA oxidase: acox1, acox3.
(6) (2E,6Z,9Z,12Z,15Z,18Z)-Tetracosahexaenoyl-CoA => (3R,6Z,9Z,12Z,15Z,18Z)-3-Hydroxytetracosapentaenoyl-CoA. (3R,6Z,9Z,12Z,15Z,18Z)-3-Hydroxytetracosapentaenoyl-CoA <=> (2E,6Z,9Z,12Z,15Z,18Z)-Tetracosahexaenoyl-CoA + H2O (R07951, EC 4.2.1.119). Catalysed by (3R)-3-hydroxyacyl-CoA dehydrogenase / 3a,7a,12a-trihydroxy-5b-cholest-24-enoyl-CoA hydratase / enoyl-CoA hydratase 2: hsd17b4.
(7) (3R,6Z,9Z,12Z,15Z,18Z)-3-Hydroxytetracosapentaenoyl-CoA => (6Z,9Z,12Z,15Z,18Z)-3-Oxotetracosapentaenoyl-CoA. (3R,6Z,9Z,12Z,15Z,18Z)-3-Hydroxytetracosapentaenoyl-CoA + NAD+ <=> (6Z,9Z,12Z,15Z,18Z)-3-Oxotetracosapentaenoyl-CoA + NADH + H+ (R07952, EC 1.1.1.-). Catalysed by (3R)-3-hydroxyacyl-CoA dehydrogenase / 3a,7a,12a-trihydroxy-5b-cholest-24-enoyl-CoA hydratase / enoyl-CoA hydratase 2: hsd17b4.
(8) (6Z,9Z,12Z,15Z,18Z)-3-Oxotetracosapentaenoyl-CoA => (4Z,7Z,10Z,13Z,16Z)-Docosapentaenoyl-CoA. (4Z,7Z,10Z,13Z,16Z)-Docosapentaenoyl-CoA + Acetyl-CoA <=> CoA + (6Z,9Z,12Z,15Z,18Z)-3-Oxotetracosapentaenoyl-CoA (R07953, EC 2.3.1.16, 2.3.1.176). Catalysed by acetyl-CoA acyltransferase 1: acaa1; sterol carrier protein 2: scp2a, 130096980.

Fatty acid biosynthesis, initiation (module M00082, partly present):
(1) Acetyl-CoA => Malonyl-CoA. Reaction R00742. No gene is listed for this step.
(2) Malonyl-CoA => Malonyl-[acyl-carrier protein]. Malonyl-CoA + Acyl-carrier protein <=> CoA + Malonyl-[acyl-carrier protein] (R01626, EC 2.3.1.39, 2.3.1.85). Catalysed by [acyl-carrier-protein] S-malonyltransferase: mcat (130072267); fatty acid synthase, animal type: fasn.
(3) From the substrate of step 1: Acetyl-CoA => Acetyl-[acyl-carrier protein]. Acetyl-CoA + Acyl-carrier protein <=> CoA + Acetyl-[acyl-carrier protein] (R01624, EC 2.3.1.85). Catalysed by fatty acid synthase, animal type: fasn.
(4) Acetyl-[acyl-carrier protein] + Malonyl-[acyl-carrier protein] => Acetoacetyl-[acp]. Reaction R04355 (fasn, oxsm), as in step 1 of module M00083.

Further reactions:
- Hexadecanoic acid => Palmitoyl-CoA. ATP + Hexadecanoic acid + CoA <=> AMP + Palmitoyl-CoA + Diphosphate (R01280, EC 6.2.1.3). Catalysed by long-chain-fatty-acid---CoA ligase: acsl1b (130072074), acsl3a (130073160), acsl4a (130075590), acsl6 (130079529), acsl2 (130082085), acsl3b (130087258), acsl1a (130089479), acsl4b (130091879), acsl5 (130102767); long-chain-fatty-acid---CoA ligase: 130072314, acsbg2 (130086167), acsbg1 (130099314).
- Hexadecanoyl-[acp] => Hexadecanoic acid. Hexadecanoyl-[acp] + H2O <=> Acyl-carrier protein + Hexadecanoic acid (R01706, EC 2.3.1.85). Catalysed by fatty acid synthase, animal type: fasn.
- Hexadecanoyl-[acp] => 3-Oxostearoyl-[acp]. Hexadecanoyl-[acp] + Malonyl-[acyl-carrier protein] <=> 3-Oxostearoyl-[acp] + Acyl-carrier protein + CO2 (R07762, EC 2.3.1.179, 2.3.1.199). Catalysed by 3-oxoacyl-[acyl-carrier-protein] synthase II: oxsm; elongation of very long chain fatty acids protein 6: elovl6l (130089154), elovl6 (130095157).
- Palmitoyl-CoA => Hexadecanoic acid. Palmitoyl-CoA + H2O <=> CoA + Hexadecanoic acid (R01274, EC 3.1.2.22). Catalysed by palmitoyl-protein thioesterase: ppt1 (130084256), ppt2a.2 (130104344).
- Palmitoyl-CoA => 3-Oxostearoyl-CoA. Malonyl-CoA + Palmitoyl-CoA <=> 3-Oxostearoyl-CoA + CoA + CO2 (R07758, EC 2.3.1.199). Catalysed by elongation of very long chain fatty acids protein 6: elovl6l, elovl6.
- 3-Oxostearoyl-CoA => 3-Hydroxyoctadecanoyl-CoA. 3-Oxostearoyl-CoA + NADPH + H+ <=> 3-Hydroxyoctadecanoyl-CoA + NADP+ (R07759, EC 1.1.1.330). Catalysed by 17beta-estradiol 17-dehydrogenase / very-long-chain 3-oxoacyl-CoA reductase: hsd20b2 (130072046), hsd17b12b (130091236), hsd17b12a (130104466).
- 3-Hydroxyoctadecanoyl-CoA => (2E)-Octadecenoyl-CoA. 3-Hydroxyoctadecanoyl-CoA <=> (2E)-Octadecenoyl-CoA + H2O (R07760, EC 4.2.1.134). Catalysed by very-long-chain (3R)-3-hydroxyacyl-CoA dehydratase: hacd3 (130087772), hacd4 (130091409), hacd2 (130096615), hacd1 (130106281).
- (2E)-Octadecenoyl-CoA => Stearoyl-CoA. (2E)-Octadecenoyl-CoA + NADPH + H+ <=> Stearoyl-CoA + NADP+ (R07761, EC 1.3.1.93). Catalysed by very-long-chain enoyl-CoA reductase: tecra (130069042), tecrl2a (130083795), tecrl2b (130089589).
- Links Stearoyl-CoA and Oleoyl-CoA. Stearoyl-CoA + 2 Ferrocytochrome b5 + Oxygen + 2 H+ <=> Oleoyl-CoA + 2 Ferricytochrome b5 + 2 H2O (R02222, EC 1.14.19.1). Catalysed by stearoyl-CoA desaturase (Delta-9 desaturase): scdb (130077630), scd (130077960).
- Linoleoyl-CoA => gamma-Linolenoyl-CoA. Linoleoyl-CoA + 2 Ferrocytochrome b5 + Oxygen + 2 H+ <=> gamma-Linolenoyl-CoA + 2 Ferricytochrome b5 + 2 H2O (R03814, EC 1.14.19.3). Catalysed by acyl-CoA 6-desaturase (Delta-6 desaturase): fads2 (130106492).
- (9Z,12Z,15Z)-Octadecatrienoyl-CoA => (6Z,9Z,12Z,15Z)-Octadecatetraenoyl-CoA. (9Z,12Z,15Z)-Octadecatrienoyl-CoA + 2 Ferrocytochrome b5 + Oxygen + 2 H+ <=> (6Z,9Z,12Z,15Z)-Octadecatetraenoyl-CoA + 2 Ferricytochrome b5 + 2 H2O (R07933, EC 1.14.19.3). Catalysed by acyl-CoA 6-desaturase (Delta-6 desaturase): fads2.
- Oleoyl-CoA => (6Z,9Z)-Octadecadienoyl-CoA. Oleoyl-CoA + 2 Ferrocytochrome b5 + Oxygen + 2 H+ <=> (6Z,9Z)-Octadecadienoyl-CoA + 2 Ferricytochrome b5 + 2 H2O (R12167, EC 1.14.19.3). Catalysed by acyl-CoA 6-desaturase (Delta-6 desaturase): fads2.
- L-Palmitoylcarnitine => Palmitoyl-CoA. Palmitoyl-CoA + L-Carnitine <=> CoA + L-Palmitoylcarnitine (R01923, EC 2.3.1.21). Catalysed by carnitine O-palmitoyltransferase 1, liver isoform: cpt1aa (130077065), 130084167, cpt1b (130085424), cpt1ab (130086000), cpt1a2b (130106247); carnitine O-palmitoyltransferase 2: cpt2 (130086195).
- (9Z,12Z,15Z,18Z,21Z)-Tetracosapentaenoyl-CoA => (6Z,9Z,12Z,15Z,18Z,21Z)-Tetracosahexaenoyl-CoA. (9Z,12Z,15Z,18Z,21Z)-Tetracosapentaenoyl-CoA + 2 Ferrocytochrome b5 + Oxygen + 2 H+ <=> (6Z,9Z,12Z,15Z,18Z,21Z)-Tetracosahexaenoyl-CoA + 2 Ferricytochrome b5 + 2 H2O (R11110, EC 1.14.19.3). Catalysed by acyl-CoA 6-desaturase (Delta-6 desaturase): fads2.
- (9Z,12Z,15Z,18Z)-Tetracosatetraenoyl-CoA => (6Z,9Z,12Z,15Z,18Z)-Tetracosapentaenoyl-CoA. (9Z,12Z,15Z,18Z)-Tetracosatetraenoyl-CoA + 2 Ferrocytochrome b5 + Oxygen + 2 H+ <=> (6Z,9Z,12Z,15Z,18Z)-Tetracosapentaenoyl-CoA + 2 Ferricytochrome b5 + 2 H2O (R11111, EC 1.14.19.3). Catalysed by acyl-CoA 6-desaturase (Delta-6 desaturase): fads2.
- Icosenoyl-CoA => (8Z,11Z)-Icosadienoyl-CoA. Icosenoyl-CoA + 2 Ferrocytochrome b5 + Oxygen + 2 H+ <=> (8Z,11Z)-Icosadienoyl-CoA + 2 Ferricytochrome b5 + 2 H2O (R12168, EC 1.14.19.3). Catalysed by acyl-CoA 6-desaturase (Delta-6 desaturase): fads2.
- (11Z,14Z,17Z)-Icosatrienoyl-CoA => (8Z,11Z,14Z,17Z)-Icosatetraenoyl-CoA. (11Z,14Z,17Z)-Icosatrienoyl-CoA + 2 Ferrocytochrome b5 + Oxygen + 2 H+ <=> (8Z,11Z,14Z,17Z)-Icosatetraenoyl-CoA + 2 Ferricytochrome b5 + 2 H2O (R12170, EC 1.14.19.3). Catalysed by acyl-CoA 6-desaturase (Delta-6 desaturase): fads2.
- (11Z,14Z)-Icosadienoyl-CoA => 8,11,14-Eicosatrienoyl-CoA. (11Z,14Z)-Icosadienoyl-CoA + 2 Ferrocytochrome b5 + Oxygen + 2 H+ <=> 8,11,14-Eicosatrienoyl-CoA + 2 Ferricytochrome b5 + 2 H2O (R12171, EC 1.14.19.3). Catalysed by acyl-CoA 6-desaturase (Delta-6 desaturase): fads2.

Other genes on the map:
- elovl2 (130070363): elongation of very long chain fatty acids protein 2 [K10205; EC 2.3.1.199]
- elovl5 (130092320): elongation of very long chain fatty acids protein 5 [K10244; EC 2.3.1.199]
- elovl1b (130086619): elongation of very long chain fatty acids protein 1 [K10247; EC 2.3.1.199]
- elovl1a (130094471): elongation of very long chain fatty acids protein 1 [K10247; EC 2.3.1.199]
- elovl4b (130076232): elongation of very long chain fatty acids protein 4 [K10249; EC 2.3.1.199]
- elovl8b (130086122): elongation of very long chain fatty acids protein 4 [K10249; EC 2.3.1.199]
- elovl8a (130089362): elongation of very long chain fatty acids protein 4 [K10249; EC 2.3.1.199]
- elovl4a (130090657): elongation of very long chain fatty acids protein 4 [K10249; EC 2.3.1.199]
- elovl7a (130091599): elongation of very long chain fatty acids protein 7 [K10250; EC 2.3.1.199]
- elovl7b (130096595): elongation of very long chain fatty acids protein 7 [K10250; EC 2.3.1.199]
- hsd17b8 (130102356): estradiol 17-beta-dehydrogenase 8 [K13370; EC 1.1.1.62, 1.1.1.239]

Modules complete in this genome:
- beta-Oxidation, acyl-CoA synthesis (M00086)
- Fatty acid elongation in endoplasmic reticulum (M00415)
- Fatty acid biosynthesis, elongation (M00083)
- Fatty acid elongation in mitochondria (M00085)
- beta-Oxidation (M00087)
- beta-Oxidation, peroxisome, VLCFA (M00861)
